A KEGG organism pathway
Organism: Microbacterium sp. HA-8 (Prokaryotes > Bacteria > Actinomycetota > Microbacterium)
The steps and any description are KEGG's general ones. This genome's genes are matched to them by orthology.

[Genes]
AB2L57_03900: formylglycine-generating enzyme family protein [K13444; EC 1.8.3.7]
AB2L57_04605: TMEM175 family protein [K24915]
AB2L57_04965: beta-N-acetylhexosaminidase [K12373; EC 3.2.1.52]

The pathway described above: Lysosome - Microbacterium sp. HA-8
KEGG pathway mici04142
Class: Cellular Processes > Transport and catabolism
